Pathway: Glycolysis / Gluconeogenesis - Campylobacter lari CCUG 22395
KEGG pathway clq00010
Organism: Campylobacter lari CCUG 22395 (Prokaryotes > Bacteria > Campylobacterota > Campylobacter)
Derived from the reference map by orthology, which does not show that the pathway is active here.
Class: Metabolism > Carbohydrate metabolism

Glycolysis is the process of converting glucose into pyruvate and generating small amounts of ATP (energy) and NADH (reducing power). It is a central pathway that produces important precursor metabolites: six-carbon compounds of glucose-6P and fructose-6P and three-carbon compounds of glycerone-P, glyceraldehyde-3P, glycerate-3P, phosphoenolpyruvate, and pyruvate. Acetyl-CoA, another important precursor metabolite, is produced by oxidative decarboxylation of pyruvate. When the enzyme genes of this pathway are examined in completely sequenced genomes, the reaction steps of three-carbon compounds from glycerone-P to pyruvate form a conserved core module, which is found in almost all organisms and which sometimes contains operon structures in bacterial genomes. Gluconeogenesis is a synthesis pathway of glucose from noncarbohydrate precursors. It is essentially a reversal of glycolysis with minor variations of alternative paths.

[Gluconeogenesis, oxaloacetate => fructose-6P (module M00003, complete in this genome)]
(1) Oxaloacetate => Phosphoenolpyruvate. ATP + Oxaloacetate <=> ADP + Phosphoenolpyruvate + CO2 (R00341, EC 4.1.1.49). Catalysed by phosphoenolpyruvate carboxykinase (ATP): pckA (UPTC4110_1183).
(2) Phosphoenolpyruvate <=> 2-Phospho-D-glycerate. 2-Phospho-D-glycerate <=> Phosphoenolpyruvate + H2O (R00658, EC 4.2.1.11). Catalysed by enolase 1/2/3: eno (UPTC4110_0152).
(3) 2-Phospho-D-glycerate <=> 3-Phospho-D-glycerate (R01518, EC 5.4.2.12). Catalysed by 2,3-bisphosphoglycerate-independent phosphoglycerate mutase: pgm (UPTC4110_0274).
(4) 3-Phospho-D-glycerate <=> 3-Phospho-D-glyceroyl phosphate. ATP + 3-Phospho-D-glycerate <=> ADP + 3-Phospho-D-glyceroyl phosphate (R01512, EC 2.7.2.3). Catalysed by phosphoglycerate kinase: pgk (UPTC4110_0412).
(5) 3-Phospho-D-glyceroyl phosphate <=> D-Glyceraldehyde 3-phosphate. D-Glyceraldehyde 3-phosphate + Orthophosphate + NAD+ <=> 3-Phospho-D-glyceroyl phosphate + NADH + H+ (R01061, EC 1.2.1.12). Catalysed by glyceraldehyde 3-phosphate dehydrogenase (phosphorylating): gapA (UPTC4110_0413).
(6) D-Glyceraldehyde 3-phosphate <=> Glycerone phosphate (R01015, EC 5.3.1.1). Catalysed by triosephosphate isomerase (TIM): tpiA (UPTC4110_0411).
(7) Glycerone phosphate + D-Glyceraldehyde 3-phosphate <=> D-Fructose 1,6-bisphosphate. D-Fructose 1,6-bisphosphate <=> Glycerone phosphate + D-Glyceraldehyde 3-phosphate (R01068, EC 4.1.2.13). Catalysed by fructose-bisphosphate aldolase, class II: fbaA (UPTC4110_0888).
(8) D-Fructose 1,6-bisphosphate => D-Fructose 6-phosphate. D-Fructose 1,6-bisphosphate + H2O <=> D-Fructose 6-phosphate + Orthophosphate (R00762, EC 3.1.3.11). Catalysed by fructose-1,6-bisphosphatase I: fbp (UPTC4110_0740).

[Glycolysis (Embden-Meyerhof pathway), glucose => pyruvate (module M00001, partly present)]
(1) alpha-D-Glucose => alpha-D-Glucose 6-phosphate. Reaction R01786 or R02189 or R09085. No gene is listed for this step.
(2) alpha-D-Glucose 6-phosphate <=> D-Fructose 6-phosphate (R13199, EC 5.3.1.9). Catalysed by glucose-6-phosphate isomerase: pgi (UPTC4110_0252).
(3) D-Fructose 6-phosphate => D-Fructose 1,6-bisphosphate. Reaction R00756 or R05805. No gene is listed for this step.
(4) D-Fructose 1,6-bisphosphate <=> Glycerone phosphate + D-Glyceraldehyde 3-phosphate. Reaction R01068 (fbaA), as in step 7 of module M00003.
(5) Glycerone phosphate <=> D-Glyceraldehyde 3-phosphate. Reaction R01015 (tpiA), as in step 6 of module M00003.
(6) D-Glyceraldehyde 3-phosphate <=> 3-Phospho-D-glyceroyl phosphate. Reaction R01061 (gapA), as in step 5 of module M00003.
(7) 3-Phospho-D-glyceroyl phosphate <=> 3-Phospho-D-glycerate. Reaction R01512 (pgk), as in step 4 of module M00003.
(8) 3-Phospho-D-glycerate <=> 2-Phospho-D-glycerate. Reaction R01518 (pgm), as in step 3 of module M00003.
(9) 2-Phospho-D-glycerate <=> Phosphoenolpyruvate. Reaction R00658 (eno), as in step 2 of module M00003.
(10) Phosphoenolpyruvate => Pyruvate. ATP + Pyruvate <=> ADP + Phosphoenolpyruvate (R00200, EC 2.7.1.40). Catalysed by pyruvate kinase: pykF (UPTC4110_0482).

[Further reactions]
Pyruvate <=> Acetyl-CoA. 2 Reduced ferredoxin + Acetyl-CoA + CO2 + 2 H+ <=> 2 Oxidized ferredoxin + Pyruvate + CoA (R01196, EC 1.2.7.1, 1.2.7.11). Catalysed by 2-oxoglutarate/2-oxoacid ferredoxin oxidoreductase subunit alpha: oorA (UPTC4110_0835); 2-oxoglutarate/2-oxoacid ferredoxin oxidoreductase subunit beta: oorB (UPTC4110_0834); pyruvate-ferredoxin/flavodoxin oxidoreductase: por (UPTC4110_0383).
alpha-D-Glucose 6-phosphate <=> beta-D-Glucose 6-phosphate (R02739, EC 5.3.1.9). Catalysed by glucose-6-phosphate isomerase: pgi.
alpha-D-Glucose 6-phosphate <=> beta-D-Fructose 6-phosphate (R02740, EC 5.3.1.9). Catalysed by glucose-6-phosphate isomerase: pgi.
Ethanol <=> Acetaldehyde. Ethanol + NADP+ <=> Acetaldehyde + NADPH + H+ (R00746, EC 1.1.1.2). Catalysed by alcohol dehydrogenase (NADP+): UPTC4110_0338.
D-Glucose 1-phosphate <=> alpha-D-Glucose 6-phosphate (R00959, EC 5.4.2.2). Catalysed by phosphomannomutase / phosphoglucomutase: UPTC4110_0263.

[Compounds on the reference map, across all species]
Pyruvate; Acetyl-CoA; D-Glucose; Acetate; Oxaloacetate; Thiamin diphosphate; Phosphoenolpyruvate; Acetaldehyde; D-Fructose 6-phosphate; D-Glucose 1-phosphate; Glycerone phosphate; D-Glyceraldehyde 3-phosphate; (S)-Lactate; 3-Phospho-D-glycerate; beta-D-Glucose; 3-Phospho-D-glyceroyl phosphate; alpha-D-Glucose; D-Fructose 1,6-bisphosphate; Ethanol; 2-Phospho-D-glycerate; alpha-D-Glucose 6-phosphate; 2,3-Bisphospho-D-glycerate; beta-D-Glucose 6-phosphate; Salicin; 2-(alpha-Hydroxyethyl)thiamine diphosphate; Arbutin; Arbutin 6-phosphate; Salicin 6-phosphate; Enzyme N6-(lipoyl)lysine; Enzyme N6-(dihydrolipoyl)lysine; [Dihydrolipoyllysine-residue acetyltransferase] S-acetyldihydrolipoyllysine

[Modules complete in this genome]
Glycolysis, core module involving three-carbon compounds (M00002)
Gluconeogenesis, oxaloacetate => fructose-6P (M00003)
Pyruvate oxidation, pyruvate => acetyl-CoA (M00307)

[Related pathways]
Citrate cycle (TCA cycle); Pentose phosphate pathway; Starch and sucrose metabolism; Pyruvate metabolism; Propanoate metabolism
